1249653.3 (emmamglass/Bacterial_Pathogens_GENRE_Database): Folate biosynthesis
Organism: Ehrlichia chaffeensis str. Liberty
12 reactions and 6 genes.
The model file names no subsystems; reactions are grouped by the subsystem or pathway that their identifiers have in BiGG, VMH, KEGG or MetaCyc, so a group may be only a fragment of its pathway.
Gene identifiers with a prefix, such as ech:ECH_0651, appear to be sequence matches in KEGG and can belong to other species.

1. Gtp 8,9-Hydrolase, EC 3.5.4.16
   H2O + GTP => Formamidopyrimidine nucleoside triphosphate + H+  (cytosol)
   Genes: ech:ECH_0651

2. Formamidopyrimidine Nucleoside Triphosphate Amidohydrolase, EC 3.5.4.16
   H2O + Formamidopyrimidine nucleoside triphosphate <=> 2,5-Diaminopyrimidine nucleoside triphosphate + Formate + H+  (cytosol)
   Genes: ech:ECH_0651

3. 2,5-Diaminopyrimidine Nucleoside Triphosphate Mutase, EC 3.5.4.16
   2,5-Diaminopyrimidine nucleoside triphosphate <=> 2,5-Diamino-6-(5'-triphosphoryl-3',4'-trihydroxy-2'-oxopentyl)- amino-4-oxopyrimidine  (cytosol)
   Genes: ech:ECH_0651

4. 2-Amino-4-Hydroxy-6-(Erythro-1,2,3-Trihydroxypropyl) Dihydropteridine Triphosphate Hydrolase, EC 3.5.4.16
   2,5-Diamino-6-(5'-triphosphoryl-3',4'-trihydroxy-2'-oxopentyl)- amino-4-oxopyrimidine => 7,8-Dihydroneopterin 3'-triphosphate + H2O  (cytosol)
   Genes: ech:ECH_0651

5. Dihydroneopterin Aldolase, EC 4.1.2.25
   Dihydroneopterin <=> Glycolaldehyde + 6-hydroxymethyl dihydropterin  (cytosol)
   Genes: ech:ECH_0642

6. 2-amino-4-hydroxy-6-hydroxymethyldihydropteridine diphosphokinase, EC 2.7.6.3
   6-hydroxymethyl dihydropterin + ATP <=> 2-Amino-4-hydroxy-6-hydroxymethyl-7-8-dihydropteridinediphosphate + AMP + 2 H+  (cytosol)
   Genes: ech:ECH_0350

7. (2-amino-4-hydroxy-7,8-dihydropteridin-6-yl)methyl-diphosphate:4-aminobenzoate 2-amino-4-hydroxydihydropteridine-6-methenyltransferase, EC 2.5.1.15
   ABEE + 2-Amino-4-hydroxy-6-hydroxymethyl-7-8-dihydropteridinediphosphate => Dihydropteroate + PPi  (cytosol)
   Genes: ech:ECH_0381

8. 2-Amino-4-hydroxy-6-hydroxymethyl-7,8-dihydropteridine:4-, EC 2.5.1.15
   ABEE + 6-hydroxymethyl dihydropterin <=> H2O + Dihydropteroate  (cytosol)
   Genes: ech:ECH_0381

9. 7,8-dihydrofolate synthetase, EC 6.3.2.12, 6.3.2.17
   ATP + L-Glutamate + Dihydropteroate => Dihydrofolate + ADP + Phosphate + H+  (cytosol)
   Genes: ech:ECH_0702

10. Aminodeoxychorismate Synthase, EC 2.6.1.85
   Chorismate + L-Glutamine <=> ADC + L-Glutamate  (cytosol)
   Genes: cis:CINS_0951

11. Folylpolyglutamate synthase, EC 6.3.2.17
   ATP + L-Glutamate + Tetrahydrofolate <=> THF-L-glutamate + ADP + Phosphate + H+  (cytosol)
   Genes: ech:ECH_0702

12. Tetrahydrofolyl-[Glu](n):L-glutamate gamma-ligase (ADP-forming), EC 6.3.2.17
   ATP + L-Glutamate <=> ADP + Phosphate + THF-L-glutamate  (cytosol)
   Genes: ech:ECH_0702

Genes: ech:ECH_0350, ech:ECH_0381, ech:ECH_0702, ech:ECH_0651, ech:ECH_0642, cis:CINS_0951